A KEGG organism pathway
Organism: Pectobacterium parmentieri SCC3193 (Prokaryotes > Bacteria > Enterobacteria > Pectobacterium)
Projected from a reference pathway through KEGG orthologs, so not all of it need apply to this organism.

## Reaction sequence 1
1. Pyruvate + Thiamin diphosphate => 2-(alpha-Hydroxyethyl)thiamine diphosphate. Pyruvate + Thiamin diphosphate <=> 2-(alpha-Hydroxyethyl)thiamine diphosphate + CO2 (R00014, EC 1.2.4.1). Catalysed by pyruvate dehydrogenase E1 component: W5S_3894.
2. 2-(alpha-Hydroxyethyl)thiamine diphosphate + Enzyme N6-(lipoyl)lysine <=> [Dihydrolipoyllysine-residue acetyltransferase] S-acetyldihydrolipoyllysine + Thiamin diphosphate (R03270, EC 1.2.4.1). Catalysed by pyruvate dehydrogenase E1 component: W5S_3894.
3. [Dihydrolipoyllysine-residue acetyltransferase] S-acetyldihydrolipoyllysine <=> Acetyl-CoA + Enzyme N6-(dihydrolipoyl)lysine. Acetyl-CoA + Enzyme N6-(dihydrolipoyl)lysine <=> CoA + [Dihydrolipoyllysine-residue acetyltransferase] S-acetyldihydrolipoyllysine (R02569, EC 2.3.1.12). Catalysed by pyruvate dehydrogenase E2 component (dihydrolipoyllysine-residue acetyltransferase): W5S_3893.
- Alternative to steps 1-3: Pyruvate => Acetyl-CoA. Pyruvate + CoA + NAD+ <=> Acetyl-CoA + CO2 + NADH + H+ (R00209, EC 1.2.1.104). Catalysed by pyruvate dehydrogenase E1 component: W5S_3894; dihydrolipoyl dehydrogenase: W5S_3892; pyruvate dehydrogenase E2 component (dihydrolipoyllysine-residue acetyltransferase): W5S_3893. Alternatively: 2 Reduced ferredoxin + Acetyl-CoA + CO2 + 2 H+ <=> 2 Oxidized ferredoxin + Pyruvate + CoA (R01196, EC 1.2.7.1). Catalysed by pyruvate-ferredoxin/flavodoxin oxidoreductase: W5S_0824. Alternatively: Pyruvate + CoA + Oxidized flavodoxin <=> Acetyl-CoA + CO2 + Reduced flavodoxin (R10866, EC 1.2.8.1). Catalysed by pyruvate-ferredoxin/flavodoxin oxidoreductase: W5S_0824.
4. Enzyme N6-(dihydrolipoyl)lysine <=> Enzyme N6-(lipoyl)lysine. Enzyme N6-(dihydrolipoyl)lysine + NAD+ <=> Enzyme N6-(lipoyl)lysine + NADH + H+ (R07618, EC 1.8.1.4). Catalysed by dihydrolipoyl dehydrogenase: W5S_3892.

## Reaction sequence 2
1. Acetyl-CoA <=> Acetyl phosphate. Acetyl-CoA + Orthophosphate <=> CoA + Acetyl phosphate (R00230, EC 2.3.1.8). Catalysed by phosphate acetyltransferase: W5S_1368.
2. Acetyl phosphate <=> Acetate. ATP + Acetate <=> ADP + Acetyl phosphate (R00315, EC 2.7.2.1). Catalysed by acetate kinase: W5S_1369.

## Reaction sequence 3
1. Phosphoenolpyruvate + CO2 => Oxaloacetate. Orthophosphate + Oxaloacetate <=> H2O + Phosphoenolpyruvate + CO2 (R00345, EC 4.1.1.31). Catalysed by phosphoenolpyruvate carboxylase: W5S_4501.
2. Oxaloacetate <=> (S)-Malate. (S)-Malate + NAD+ <=> Oxaloacetate + NADH + H+ (R00342, EC 1.1.1.37). Catalysed by malate dehydrogenase: W5S_0689.

## Further reactions
- (S)-Malate <=> Pyruvate + CO2. (S)-Malate + NADP+ <=> Pyruvate + CO2 + NADPH + H+ (R00216, EC 1.1.1.40). Catalysed by malate dehydrogenase (oxaloacetate-decarboxylating)(NADP+): W5S_0882.
- Pyruvate <=> Phosphoenolpyruvate. ATP + Pyruvate + H2O <=> AMP + Phosphoenolpyruvate + Orthophosphate (R00199, EC 2.7.9.2). Catalysed by pyruvate, water dikinase: W5S_2740.
- Phosphoenolpyruvate => Pyruvate. ATP + Pyruvate <=> ADP + Phosphoenolpyruvate (R00200, EC 2.7.1.40). Catalysed by pyruvate kinase: W5S_2059, W5S_2726, W5S_3757.
- Acetyl phosphate => Acetate. Acetyl phosphate + H2O <=> Acetate + Orthophosphate (R00317, EC 3.6.1.7). Catalysed by acylphosphatase: W5S_2830.
- Acetyl-CoA + Formate <=> Pyruvate. Acetyl-CoA + Formate <=> CoA + Pyruvate (R00212, EC 2.3.1.54). Catalysed by formate C-acetyltransferase: W5S_1943.
- Acetate <=> Acetyl adenylate. ATP + Acetate <=> Diphosphate + Acetyl adenylate (R00316, EC 6.2.1.1). Catalysed by acetyl-CoA synthetase: W5S_0805.
- Acetyl adenylate <=> Acetyl-CoA. Acetyl adenylate + CoA <=> AMP + Acetyl-CoA (R00236, EC 6.2.1.1). Catalysed by acetyl-CoA synthetase: W5S_0805.
- Acetyl-CoA => Acetoacetyl-CoA. 2 Acetyl-CoA <=> CoA + Acetoacetyl-CoA (R00238, EC 2.3.1.9). Catalysed by acetyl-CoA C-acetyltransferase: W5S_3169.
- Acetyl-CoA => (S)-Malate. (S)-Malate + CoA <=> Acetyl-CoA + H2O + Glyoxylate (R00472, EC 2.3.3.9). Catalysed by malate synthase: W5S_4114.
- (S)-Malate <=> Pyruvate. (S)-Malate + NAD+ <=> Pyruvate + CO2 + NADH + H+ (R00214, EC 1.1.1.38). Catalysed by malate dehydrogenase (oxaloacetate-decarboxylating): W5S_2955.
- Acetyl-CoA => Malonyl-CoA. ATP + Acetyl-CoA + HCO3- <=> ADP + Orthophosphate + Malonyl-CoA (R00742, EC 6.4.1.2). Catalysed by acetyl-CoA carboxylase, biotin carboxylase subunit: W5S_0268; acetyl-CoA carboxylase carboxyl transferase subunit alpha: W5S_3343; acetyl-CoA carboxylase carboxyl transferase subunit beta: W5S_1351; acetyl-CoA carboxylase biotin carboxyl carrier protein: W5S_0269.
- Acetyl-CoA => alpha-Isopropylmalate. alpha-Isopropylmalate + CoA <=> Acetyl-CoA + 3-Methyl-2-oxobutanoic acid + H2O (R01213, EC 2.3.3.13). Catalysed by 2-isopropylmalate synthase: W5S_3935.
- Pyruvate <=> (R)-Lactate. (R)-Lactate + Quinone <=> Pyruvate + Hydroquinone (R11591, EC 1.1.5.12). Catalysed by D-lactate dehydrogenase (quinone): W5S_1221.
- (R)-Lactate <=> Pyruvate. (R)-Lactate + NAD+ <=> Pyruvate + NADH + H+ (R00704, EC 1.1.1.28). Catalysed by D-lactate dehydrogenase (quinone): W5S_1221; D-lactate dehydrogenase: W5S_2565.
- Oxaloacetate <=> Phosphoenolpyruvate. ATP + Oxaloacetate <=> ADP + Phosphoenolpyruvate + CO2 (R00341, EC 4.1.1.49). Catalysed by phosphoenolpyruvate carboxykinase (ATP): W5S_4232.
- Phosphoenolpyruvate => Pyruvate. Nucleoside triphosphate + Pyruvate <=> NDP + Phosphoenolpyruvate (R02320, EC 2.7.1.40). Catalysed by pyruvate kinase: W5S_2059, W5S_2726, W5S_3757.
- (S)-Malate <=> Fumarate. (S)-Malate <=> Fumarate + H2O (R01082, EC 4.2.1.2). Catalysed by fumarate hydratase, class I: W5S_0916; fumarate hydratase, class II: W5S_2285.
- Fumarate => Succinate. Quinone + Succinate <=> Hydroquinone + Fumarate (R02164, EC 1.3.5.1). Catalysed by succinate dehydrogenase flavoprotein subunit: W5S_4092; succinate dehydrogenase iron-sulfur subunit: W5S_4093; succinate dehydrogenase subunit C: W5S_4094; succinate dehydrogenase subunit D: W5S_4095.
- (S)-Malate <=> Oxaloacetate. (S)-Malate + FAD <=> Oxaloacetate + FADH2 (R01257, EC 1.1.5.4). Catalysed by malate dehydrogenase (quinone): W5S_1322.
- (S)-Lactate => Pyruvate. (S)-Lactate + 2 Ferricytochrome c <=> Pyruvate + 2 Ferrocytochrome c + 2 H+ (R00196, EC 1.1.2.3). Catalysed by L-lactate dehydrogenase (cytochrome): W5S_4593.
- Ethanol <=> Acetaldehyde. Ethanol + NADP+ <=> Acetaldehyde + NADPH + H+ (R00746, EC 1.1.1.2). Catalysed by alcohol/geraniol dehydrogenase (NADP+): W5S_1199.
- Acetaldehyde <=> Acetyl-CoA. Acetaldehyde + CoA + NAD+ <=> Acetyl-CoA + NADH + H+ (R00228, EC 1.2.1.10). Catalysed by acetaldehyde dehydrogenase / alcohol dehydrogenase: W5S_2228.
- Acetaldehyde <=> Acetate. Acetaldehyde + NADP+ + H2O <=> Acetate + NADPH + H+ (R00711, EC 1.2.1.-). Catalysed by aldehyde dehydrogenase: W5S_4618.
- Ethanol <=> Acetaldehyde. Ethanol + NAD+ <=> Acetaldehyde + NADH + H+ (R00754, EC 1.1.1.1). Catalysed by S-(hydroxymethyl)glutathione dehydrogenase / alcohol dehydrogenase: W5S_1884; acetaldehyde dehydrogenase / alcohol dehydrogenase: W5S_2228; alcohol dehydrogenase, propanol-preferring: W5S_1196.
- (R)-S-Lactoylglutathione => (R)-Lactate. (R)-S-Lactoylglutathione + H2O <=> Glutathione + (R)-Lactate (R01736, EC 3.1.2.6). Catalysed by hydroxyacylglutathione hydrolase: W5S_1045, W5S_2001.
- Methylglyoxal => Pyruvate. Methylglyoxal + NAD+ + H2O <=> Pyruvate + NADH + H+ (R00203, EC 1.2.1.22). Catalysed by lactaldehyde dehydrogenase / glycolaldehyde dehydrogenase: W5S_4594.
- (S)-Lactaldehyde => (S)-Lactate. (S)-Lactaldehyde + NAD+ + H2O <=> (S)-Lactate + NADH + H+ (R01446, EC 1.2.1.22). Catalysed by lactaldehyde dehydrogenase / glycolaldehyde dehydrogenase: W5S_4594.
- (R)-S-Lactoylglutathione <=> Methylglyoxal. (R)-S-Lactoylglutathione <=> Glutathione + Methylglyoxal (R02530, EC 4.4.1.5). Catalysed by lactoylglutathione lyase: W5S_2453, W5S_2639.

## Other genes on the map
- W5S_4633: Glyoxylate/hydroxypyruvate reductase B [K00090; EC 1.1.1.79, 1.1.1.81, 1.1.1.215]

The pathway described above: Pyruvate metabolism - Pectobacterium parmentieri SCC3193
KEGG pathway pec00620
Class: Metabolism > Carbohydrate metabolism

## Modules complete in this genome
- Phosphate acetyltransferase-acetate kinase pathway, acetyl-CoA => acetate (M00579)
- CAM (Crassulacean acid metabolism), dark (M00168)
- Pyruvate oxidation, pyruvate => acetyl-CoA (M00307)
